Cardiolipin Biosynthesis CL(8:0/i-15:0/18:2(9Z,11Z)/a-25:0) (SMP0562222)

Organism: Bos taurus
Category: Metabolite Pathway / Metabolic
Propagated by homology from SMP0393882

Summary:
Cardiolipin (CL) is an important component of the inner mitochondrial membrane where it constitutes about 20% of the total lipid composition. It is essential for the optimal function of numerous enzymes that are involved in mitochondrial energy metabolism (Wikipedia). Cardiolipin biosynthesis occurs mainly in the mitochondria, but there also exists an alternative synthesis route for CDP-diacylglycerol that takes place in the endoplasmic reticulum. This second route may supplement this pathway. All membrane-localized enzymes are coloured dark green in the image. First, dihydroxyacetone phosphate (or glycerone phosphate) from glycolysis is used by the cytosolic enzyme glycerol-3-phosphate dehydrogenase [NAD(+)] to synthesize sn-glycerol 3-phosphate. Second, the mitochondrial outer membrane enzyme glycerol-3-phosphate acyltransferase esterifies an acyl-group to the sn-1 position of sn-glycerol 3-phosphate to form 1-acyl-sn-glycerol 3-phosphate (lysophosphatidic acid or LPA). Third, the enzyme 1-acyl-sn-glycerol-3-phosphate acyltransferase converts LPA into phosphatidic acid (PA or 1,2-diacyl-sn-glycerol 3-phosphate) by esterifying an acyl-group to the sn-2 position of the glycerol backbone. PA is then transferred to the inner mitochondrial membrane to continue cardiolipin synthesis. Fourth, magnesium-dependent phosphatidate cytidylyltransferase catalyzes the conversion of PA into CDP-diacylglycerol. Fifth, CDP-diacylglycerol--glycerol-3-phosphate 3-phosphatidyltransferase synthesizes phosphatidylglycerophosphate (PGP). Sixth, phosphatidylglycerophosphatase and protein-tyrosine phosphatase dephosphorylates PGP to form phosphatidylglycerol (PG). Last, cardiolipin synthase catalyzes the synthesis of cardiolipin by transferring a phosphatidyl group from a second CDP-diacylglycerol to PG. It requires a divalent metal cation cofactor.

Proteins:
Glycerol-3-phosphate dehydrogenase [NAD(+)], cytoplasmic (GPD1, Q5EA88); Glycerol-3-phosphate dehydrogenase [NAD(+)], cytoplasmic (GPD1, Q2HJE6); Phosphatidate cytidylyltransferase 2 (CDS2, A0JNC1); CDP-diacylglycerol--glycerol-3-phosphate 3-phosphatidyltransferase, mitochondrial (PGS1, Q2KJ28); Glycerol-3-phosphate acyltransferase; 1-Acyl-sn-glycerol-3-phosphate acyltransferase epsilon; Phosphatidylglycerophosphatase and protein-tyrosine phosphatase 1; Cardiolipin synthase

Genes in the diagram:
GPAM, AGPAT4, PTPMT1, CRLS1

Metabolites:
CDP-DG(18:2(9Z,11Z)/a-25:0); Coenzyme A; Cytidine monophosphate; Cytidine triphosphate; Dihydroxyacetone phosphate; Glycerol 3-phosphate; Hydrogen Ion; Isopentadecanoyl-CoA; LysoPA(8:0/0:0); NAD; NADH; Octanoyl-CoA; PA(8:0/i-15:0); PG(16:0/16:0); Phosphate; Pyrophosphate; Water

Reactions among these elements:
1. Dihydroxyacetone phosphate + NADH => Glycerol 3-phosphate + NAD; catalysed by Glycerol-3-phosphate dehydrogenase [NAD(+)], cytoplasmic (GPD1)
2. Octanoyl-CoA + Glycerol 3-phosphate => Coenzyme A + LysoPA(8:0/0:0); catalysed by Glycerol-3-phosphate acyltransferase (GNPAT)
3. LysoPA(8:0/0:0) + Isopentadecanoyl-CoA => Coenzyme A + PA(8:0/i-15:0); catalysed by 1-Acyl-sn-glycerol-3-phosphate acyltransferase epsilon

References:
PMID 16305752, PMID 16276094, PMID 19393038